One subsystem of genome2 (anttonalberdi/metadeep), a genome-scale metabolic model of an organism or community that the file does not name: 7 reactions and 8 genes.
The model file names no subsystems; reactions are grouped by the subsystem or pathway that their identifiers have in BiGG, VMH, KEGG or MetaCyc, so a group may be only a fragment of its pathway.

1. RXN-15122
   L-threonine => (Z)-2-aminobutenoate + H2O  (cytosol)

2. RXN-15121
   (Z)-2-aminobutenoate => 2-iminobutanoate  (cytosol)

3. 2-iminobutanoate deaminase
   2-iminobutanoate + H2O => 2-oxobutanoate + ammonium  (cytosol)
   Genes: NODE_441_length_52199_cov_46.335341_34

4. 2-aceto-2-hydroxy-butyrate synthase
   H+ + pyruvate + 2-oxobutanoate => (S)-2-aceto-2-hydroxybutanoate + CO2  (cytosol)
   Genes: (NODE_645_length_42063_cov_43.033613_16) or (NODE_338_length_61472_cov_45.197095_27) or (NODE_338_length_61472_cov_45.197095_26)

5. (R)-2,3-dihydroxy-3-methylpentanoate:NADP+ oxidoreductase (isomerizing)
   H+ + (S)-2-aceto-2-hydroxybutanoate + NADPH => (R)-2,3-dihydroxy-3-methylpentanoate + NADP+  (cytosol)
   Genes: NODE_338_length_61472_cov_45.197095_25

6. 2,3-Dihydroxy-3-methylvalerate dehydratase
   (R)-2,3-dihydroxy-3-methylpentanoate => (3S)-3-methyl-2-oxopentanoate + H2O  (cytosol)
   Genes: (NODE_338_length_61472_cov_45.197095_24) or (NODE_130_length_98291_cov_46.737153_15)

7. isoleucine transaminase
   L-glutamate + (3S)-3-methyl-2-oxopentanoate => L-isoleucine + 2-oxoglutarate  (cytosol)
   Genes: NODE_54_length_149201_cov_45.837227_76

Subsystem: L-isoleucine biosynthesis I (from threonine)